Path2Models BMID000000142721: Citrate cycle (TCA cycle)
Organism: Burkholderia pseudomallei 1026b
25 reactions and 37 genes.
The model assigns no subsystems; reactions are grouped by the KEGG pathway of their KEGG reaction, so a group may be only a fragment of its pathway. Arrows are two-way because the pipeline did not curate directions.

reaction | equation | compartment | EC | gene rule | PMID
oxalosuccinate carboxy-lyase (2-oxoglutarate-forming) | H(+) + oxalatosuccinate(3-) <=> CO(2) + 2-oxoglutarate | intracellular | 1.1.1.41, 1.1.1.42, 4.1.1.- | BP1026B_I2646 | -
R00621 | 2 H(+) + 2-oxoglutarate + Thiamine diphosphate <=> CO(2) + 3-Carboxy-1-hydroxypropyl-ThPP | intracellular | 1.2.4.2 | BP1026B_I1875 or BP1026B_I1030 or BP1026B_I1873 or BP1026B_I1874 or BP1026B_II2445 | -
R03316 | [Dihydrolipoyllysine-residue succinyltransferase] S-succinyldihydrolipoyllysine + Thiamine diphosphate <=> 3-Carboxy-1-hydroxypropyl-ThPP + Enzyme N6-(lipoyl)lysine | intracellular | 1.2.4.2 | BP1026B_I1875 or BP1026B_I1030 or BP1026B_I1873 or BP1026B_I1874 or BP1026B_II2445 | -
R03270 | H(+) + [Dihydrolipoyllysine-residue acetyltransferase] S-acetyldihydrolipoyllysine + Thiamine diphosphate <=> 2-Hydroxyethyl-ThPP + Enzyme N6-(lipoyl)lysine | intracellular | 1.2.4.1 | BP1026B_I1028 or BP1026B_II1830 or BP1026B_I1029 or BP1026B_I1030 or BP1026B_I1873 or BP1026B_II2445 | -
pyruvate:thiamin diphosphate acetaldehydetransferase (decarboxylating) | H(+) + H(+) + pyruvate + Thiamine diphosphate <=> CO(2) + 2-Hydroxyethyl-ThPP | intracellular | 1.2.4.1, 2.2.1.6, 4.1.1.1 | BP1026B_I1028 or BP1026B_II1830 or BP1026B_I2359 or BP1026B_I2360 or BP1026B_I3654 or BP1026B_II0462 or BP1026B_II2018 or BP1026B_I1029 or BP1026B_I1030 or BP1026B_I1873 or BP1026B_II2445 | -
GTP:oxaloacetate carboxy-lyase (adding GTP;phosphoenolpyruvate-forming) | H(+) + oxaloacetate + GTP <=> CO(2) + GDP(2-) + phosphoenolpyruvate | intracellular | 4.1.1.32 | BP1026B_I2215 or BP1026B_I2525 | -
ITP:oxaloacetate carboxy-lyase (adding ITP; phosphoenolpyruvate-forming) | H(+) + CO(2) + phosphoenolpyruvate + IDP <=> ITP(3-) + oxaloacetate | intracellular | 4.1.1.32, 4.1.1.49 | BP1026B_I2215 or BP1026B_I2525 | -
Succinate:CoA ligase (IDP-forming) | H(+) + phosphate + IDP + succinyl-CoA(5-) <=> CoA + succinate(2-) + ITP(3-) | intracellular | 6.2.1.4 | BP1026B_I2770 or BP1026B_I2771 | -
Succinate:CoA ligase (ADP-forming) | ADP + phosphate + succinyl-CoA(5-) <=> CoA + succinate(2-) + ATP | intracellular | 6.2.1.4, 6.2.1.5 | BP1026B_I2770 or BP1026B_I2771 | -
Succinate:CoA ligase (GDP-forming) | H(+) + CoA + succinate(2-) + GTP <=> GDP(2-) + phosphate + succinyl-CoA(5-) | intracellular | 6.2.1.4 | BP1026B_I2770 or BP1026B_I2771 | -
succinyl-CoA:enzyme N6-(dihydrolipoyl)lysine S-succinyltransferase | dihydrolipoylprotein + succinyl-CoA(5-) <=> CoA + [Dihydrolipoyllysine-residue succinyltransferase] S-succinyldihydrolipoyllysine | intracellular | 2.3.1.61 | BP1026B_I1874 or BP1026B_I1030 or BP1026B_I1873 or BP1026B_I1875 or BP1026B_II2445 | -
2-oxoglutarate:ferredoxin oxidoreductase (decarboxylating) | 2 H(+) + CO(2) + 2 reduced ferredoxin + succinyl-CoA(5-) <=> CoA + 2 oxidized ferredoxin + 2-oxoglutarate | intracellular | 1.2.7.3 | BP1026B_I1030 or BP1026B_I1873 or BP1026B_I1874 or BP1026B_I1875 or BP1026B_II2445 | -
Isocitrate:NAD+ oxidoreductase (decarboxylating) | NAD(+) + isocitrate(3-) <=> NADH(2-) + CO(2) + 2-oxoglutarate | intracellular | 1.1.1.286, 1.1.1.41 | BP1026B_I2646 | -
pyruvate:ferredoxin 2-oxidoreductase (CoA-acetylating) | H(+) + CO(2) + reduced ferredoxin + acetyl-CoA(4-) <=> CoA + oxidized ferredoxin + pyruvate | intracellular | 1.2.7.-, 1.2.7.1 | BP1026B_I1028 or BP1026B_I1029 or BP1026B_I1030 or BP1026B_I1873 or BP1026B_II1830 or BP1026B_II2445 | -
ATP:oxaloacetate carboxy-lyase (transphosphorylating;phosphoenolpyruvate-forming) | CO(2) + ADP + phosphoenolpyruvate <=> ATP + oxaloacetate | intracellular | 4.1.1.49 | BP1026B_I2215 or BP1026B_I2525 | -
acetyl-CoA:oxaloacetate C-acetyltransferase (thioester-hydrolysing) | H2O + acetyl-CoA(4-) + oxaloacetate <=> H(+) + CoA + citrate | intracellular | 2.3.3.1, 2.3.3.3, 4.1.3.7 | BP1026B_I2656 or BP1026B_II1835 or BP1026B_II1753 or BP1026B_II1844 or BP1026B_II2315 or BP1026B_II2324 | -
citrate hydro-lyase (cis-aconitate-forming) | H2O + cis-aconitate(3-) <=> citrate | intracellular | 4.2.1.3, 4.2.1.4 | BP1026B_II0231 or BP1026B_II1847 | -
acetyl-CoA:oxaloacetate C-acetyltransferase [(pro-S)-carboxymethyl-forming, ADP-phosphorylating] | CoA + citrate + ATP <=> acetyl-CoA(4-) + oxaloacetate + ADP + phosphate | intracellular | 2.3.3.8, 4.1.3.6 | BP1026B_I2656 or BP1026B_II1835 or BP1026B_II1753 or BP1026B_II1844 or BP1026B_II2315 or BP1026B_II2324 | -
acetyl-CoA:enzyme N6-(dihydrolipoyl)lysine S-acetyltransferase | dihydrolipoylprotein + acetyl-CoA(4-) <=> CoA + [Dihydrolipoyllysine-residue acetyltransferase] S-acetyldihydrolipoyllysine | intracellular | 2.3.1.12 | BP1026B_I1029 or BP1026B_I1028 or BP1026B_I1030 or BP1026B_I1873 or BP1026B_II1830 or BP1026B_II2445 | -
(S)-malate:NAD+ oxidoreductase | H(+) + NADH(2-) + oxaloacetate <=> NAD(+) + (S)-malate | intracellular | 1.1.1.299, 1.1.1.37, 1.1.1.38 | BP1026B_II1843 | -
(S)-malate hydro-lyase (fumarate-forming) | H2O + fumarate(2-) <=> (S)-malate | intracellular | 4.2.1.2 | BP1026B_I0844 or BP1026B_II0413 | -
enzyme N6-(dihydrolipoyl)lysine:NAD+ oxidoreductase | H(+) + NADH(2-) + Enzyme N6-(lipoyl)lysine <=> dihydrolipoylprotein + NAD(+) | intracellular | 1.8.1.4 | BP1026B_I1030 or BP1026B_I1873 or BP1026B_II2445 or BP1026B_I1874 or BP1026B_I1875 or BP1026B_II2446 or BP1026B_II2447 or BP1026B_II2449 or BP1026B_I1028 or BP1026B_I1029 or BP1026B_II1830 | -
Succinate:ubiquinone oxidoreductase | succinate(2-) + Ubiquinone <=> Ubiquinol + fumarate(2-) | intracellular | 1.3.5.1 | BP1026B_II1837 or BP1026B_II1838 or BP1026B_II1839 or BP1026B_II1840 or BP1026B_II2435 | -
Isocitrate:NADP+ oxidoreductase | H(+) + oxalatosuccinate(3-) + NADPH <=> NADP(+) + isocitrate(3-) | intracellular | 1.1.1.42 | BP1026B_I2646 | -
isocitrate hydro-lyase (cis-aconitate-forming) | H2O + cis-aconitate(3-) <=> isocitrate(3-) | intracellular | 4.2.1.3 | BP1026B_II0231 or BP1026B_II1847 | -